A KEGG organism pathway
Organism: Flagellimonas alginilytica (Prokaryotes > Bacteria > Bacteroidota > Flagellimonas)
Genes are placed on KEGG's reference pathway by orthology. The organism may not use every step.
Only part of this genome's gene assignments is listed here. (part 1 of 3)

## Reaction sequence 1 (genes listed for only part of it)
Step 1: Acetyl-[acyl-carrier protein] + Malonyl-[acyl-carrier protein] <=> Acetoacetyl-[acp]. Acetyl-[acyl-carrier protein] + Malonyl-[acyl-carrier protein] <=> Acetoacetyl-[acp] + CO2 + Acyl-carrier protein (R04355, EC 2.3.1.179). Catalysed by 3-oxoacyl-[acyl-carrier-protein] synthase II: fabF (ABTP35_05930).
Step 2: Acetoacetyl-[acp] <=> (3R)-3-Hydroxybutanoyl-[acyl-carrier protein]. (3R)-3-Hydroxybutanoyl-[acyl-carrier protein] + NADP+ <=> Acetoacetyl-[acp] + NADPH + H+ (R04533, EC 1.1.1.100). Catalysed by 3-oxoacyl-[acyl-carrier protein] reductase: ABTP35_11890.
Step 3: (3R)-3-Hydroxybutanoyl-[acyl-carrier protein] <=> But-2-enoyl-[acyl-carrier protein]. (3R)-3-Hydroxybutanoyl-[acyl-carrier protein] <=> But-2-enoyl-[acyl-carrier protein] + H2O (R04428, EC 4.2.1.59). Catalysed by UDP-3-O-[3-hydroxymyristoyl] N-acetylglucosamine deacetylase / 3-hydroxyacyl-[acyl-carrier-protein] dehydratase: ABTP35_15395.
Step 4: But-2-enoyl-[acyl-carrier protein] <=> Butyryl-[acp]. Reaction R04429 or R04430.
Step 5: Butyryl-[acp] + Malonyl-[acyl-carrier protein] <=> 3-Oxohexanoyl-[acp]. Butyryl-[acp] + Malonyl-[acyl-carrier protein] <=> 3-Oxohexanoyl-[acp] + CO2 + Acyl-carrier protein (R04952, EC 2.3.1.179). Catalysed by 3-oxoacyl-[acyl-carrier-protein] synthase II: fabF.
Step 6: 3-Oxohexanoyl-[acp] <=> (3R)-3-Hydroxyhexanoyl-[acyl-carrier protein]. (3R)-3-Hydroxyhexanoyl-[acyl-carrier protein] + NADP+ <=> 3-Oxohexanoyl-[acp] + NADPH + H+ (R04953, EC 1.1.1.100). Catalysed by 3-oxoacyl-[acyl-carrier protein] reductase: ABTP35_11890.
Step 7: (3R)-3-Hydroxyhexanoyl-[acyl-carrier protein] <=> trans-Hex-2-enoyl-[acp]. (3R)-3-Hydroxyhexanoyl-[acyl-carrier protein] <=> trans-Hex-2-enoyl-[acp] + H2O (R04954, EC 4.2.1.59). Catalysed by UDP-3-O-[3-hydroxymyristoyl] N-acetylglucosamine deacetylase / 3-hydroxyacyl-[acyl-carrier-protein] dehydratase: ABTP35_15395.
Step 8: trans-Hex-2-enoyl-[acp] <=> Hexanoyl-[acp]. Reaction R04955 or R04956.
Step 9: Hexanoyl-[acp] + Malonyl-[acyl-carrier protein] <=> 3-Oxooctanoyl-[acp]. Hexanoyl-[acp] + Malonyl-[acyl-carrier protein] <=> 3-Oxooctanoyl-[acp] + CO2 + Acyl-carrier protein (R04957, EC 2.3.1.179). Catalysed by 3-oxoacyl-[acyl-carrier-protein] synthase II: fabF.
Step 10: 3-Oxooctanoyl-[acp] <=> (3R)-3-Hydroxyoctanoyl-[acyl-carrier protein]. (3R)-3-Hydroxyoctanoyl-[acyl-carrier protein] + NADP+ <=> 3-Oxooctanoyl-[acp] + NADPH + H+ (R04536, EC 1.1.1.100). Catalysed by 3-oxoacyl-[acyl-carrier protein] reductase: ABTP35_11890.
Step 11: (3R)-3-Hydroxyoctanoyl-[acyl-carrier protein] <=> trans-Oct-2-enoyl-[acp]. (3R)-3-Hydroxyoctanoyl-[acyl-carrier protein] <=> trans-Oct-2-enoyl-[acp] + H2O (R04537, EC 4.2.1.59). Catalysed by UDP-3-O-[3-hydroxymyristoyl] N-acetylglucosamine deacetylase / 3-hydroxyacyl-[acyl-carrier-protein] dehydratase: ABTP35_15395.
Step 12: trans-Oct-2-enoyl-[acp] <=> Octanoyl-[acp]. Reaction R04958 or R04959.
Step 13: Octanoyl-[acp] + Malonyl-[acyl-carrier protein] <=> 3-Oxodecanoyl-[acp]. Octanoyl-[acp] + Malonyl-[acyl-carrier protein] <=> 3-Oxodecanoyl-[acp] + CO2 + Acyl-carrier protein (R04960, EC 2.3.1.179). Catalysed by 3-oxoacyl-[acyl-carrier-protein] synthase II: fabF.
Step 14: 3-Oxodecanoyl-[acp] <=> (3R)-3-Hydroxydecanoyl-[acyl-carrier protein]. (3R)-3-Hydroxydecanoyl-[acyl-carrier protein] + NADP+ <=> 3-Oxodecanoyl-[acp] + NADPH (R04534, EC 1.1.1.100). Catalysed by 3-oxoacyl-[acyl-carrier protein] reductase: ABTP35_11890.
Step 15: (3R)-3-Hydroxydecanoyl-[acyl-carrier protein] <=> trans-Dec-2-enoyl-[acp]. (3R)-3-Hydroxydecanoyl-[acyl-carrier protein] <=> trans-Dec-2-enoyl-[acp] + H2O (R04535, EC 4.2.1.59). Catalysed by UDP-3-O-[3-hydroxymyristoyl] N-acetylglucosamine deacetylase / 3-hydroxyacyl-[acyl-carrier-protein] dehydratase: ABTP35_15395.
Step 16: trans-Dec-2-enoyl-[acp] <=> Decanoyl-[acp]. Reaction R04961 or R04962.
Step 17: Decanoyl-[acp] + Malonyl-[acyl-carrier protein] <=> 3-Oxododecanoyl-[acp]. Decanoyl-[acp] + Malonyl-[acyl-carrier protein] <=> 3-Oxododecanoyl-[acp] + CO2 + Acyl-carrier protein (R04963, EC 2.3.1.179). Catalysed by 3-oxoacyl-[acyl-carrier-protein] synthase II: fabF.
Step 18: 3-Oxododecanoyl-[acp] <=> (3R)-3-Hydroxydodecanoyl-[acyl-carrier protein]. (3R)-3-Hydroxydodecanoyl-[acyl-carrier protein] + NADP+ <=> 3-Oxododecanoyl-[acp] + NADPH + H+ (R04964, EC 1.1.1.100). Catalysed by 3-oxoacyl-[acyl-carrier protein] reductase: ABTP35_11890.
Step 19: (3R)-3-Hydroxydodecanoyl-[acyl-carrier protein] <=> trans-Dodec-2-enoyl-[acp]. (3R)-3-Hydroxydodecanoyl-[acyl-carrier protein] <=> trans-Dodec-2-enoyl-[acp] + H2O (R04965, EC 4.2.1.59). Catalysed by UDP-3-O-[3-hydroxymyristoyl] N-acetylglucosamine deacetylase / 3-hydroxyacyl-[acyl-carrier-protein] dehydratase: ABTP35_15395.
Step 20: trans-Dodec-2-enoyl-[acp] <=> Dodecanoyl-[acyl-carrier protein]. Reaction R04724 or R04725.
Step 21: Dodecanoyl-[acyl-carrier protein] + Malonyl-[acyl-carrier protein] <=> 3-Oxotetradecanoyl-[acp]. Dodecanoyl-[acyl-carrier protein] + Malonyl-[acyl-carrier protein] <=> 3-Oxotetradecanoyl-[acp] + CO2 + Acyl-carrier protein (R04726, EC 2.3.1.179). Catalysed by 3-oxoacyl-[acyl-carrier-protein] synthase II: fabF.
Step 22: 3-Oxotetradecanoyl-[acp] <=> (3R)-3-Hydroxytetradecanoyl-[acyl-carrier protein]. (3R)-3-Hydroxytetradecanoyl-[acyl-carrier protein] + NADP+ <=> 3-Oxotetradecanoyl-[acp] + NADPH + H+ (R04566, EC 1.1.1.100). Catalysed by 3-oxoacyl-[acyl-carrier protein] reductase: ABTP35_11890.
Step 23: (3R)-3-Hydroxytetradecanoyl-[acyl-carrier protein] <=> trans-Tetradec-2-enoyl-[acp]. (3R)-3-Hydroxytetradecanoyl-[acyl-carrier protein] <=> trans-Tetradec-2-enoyl-[acp] + H2O (R04568, EC 4.2.1.59). Catalysed by UDP-3-O-[3-hydroxymyristoyl] N-acetylglucosamine deacetylase / 3-hydroxyacyl-[acyl-carrier-protein] dehydratase: ABTP35_15395.
Step 24: trans-Tetradec-2-enoyl-[acp] <=> Tetradecanoyl-[acp]. Reaction R04966 or R04967.
Step 25: Tetradecanoyl-[acp] + Malonyl-[acyl-carrier protein] <=> 3-Oxohexadecanoyl-[acp]. Tetradecanoyl-[acp] + Malonyl-[acyl-carrier protein] <=> 3-Oxohexadecanoyl-[acp] + CO2 + Acyl-carrier protein (R04968, EC 2.3.1.179). Catalysed by 3-oxoacyl-[acyl-carrier-protein] synthase II: fabF.
Step 26: 3-Oxohexadecanoyl-[acp] <=> (3R)-3-Hydroxypalmitoyl-[acyl-carrier protein]. (3R)-3-Hydroxypalmitoyl-[acyl-carrier protein] + NADP+ <=> 3-Oxohexadecanoyl-[acp] + NADPH + H+ (R04543, EC 1.1.1.100). Catalysed by 3-oxoacyl-[acyl-carrier protein] reductase: ABTP35_11890.
Step 27: (3R)-3-Hydroxypalmitoyl-[acyl-carrier protein] <=> trans-Hexadec-2-enoyl-[acp]. (3R)-3-Hydroxypalmitoyl-[acyl-carrier protein] <=> trans-Hexadec-2-enoyl-[acp] + H2O (R04544, EC 4.2.1.59). Catalysed by UDP-3-O-[3-hydroxymyristoyl] N-acetylglucosamine deacetylase / 3-hydroxyacyl-[acyl-carrier-protein] dehydratase: ABTP35_15395.
Step 28: trans-Hexadec-2-enoyl-[acp] <=> Hexadecanoyl-[acp]. Reaction R04969 or R04970.

## Reaction sequence 2
Step 1: Pyruvate <=> (S)-2-Acetolactate. (S)-2-Acetolactate + CO2 <=> 2 Pyruvate (R00226, EC 2.2.1.6). Catalysed by acetolactate synthase I/III small subunit: ilvN (ABTP35_16195).
Step 2: (S)-2-Acetolactate <=> 3-Hydroxy-3-methyl-2-oxobutanoic acid (R05071, EC 1.1.1.86). Catalysed by ketol-acid reductoisomerase: ilvC (ABTP35_16190).
Step 3: 3-Hydroxy-3-methyl-2-oxobutanoic acid => (R)-2,3-Dihydroxy-3-methylbutanoate. (R)-2,3-Dihydroxy-3-methylbutanoate + NADP+ <=> 3-Hydroxy-3-methyl-2-oxobutanoic acid + NADPH + H+ (R04440, EC 1.1.1.86). Catalysed by ketol-acid reductoisomerase: ilvC.
Alternative to steps 2-3: (S)-2-Acetolactate => (R)-2,3-Dihydroxy-3-methylbutanoate. (R)-2,3-Dihydroxy-3-methylbutanoate + NADP+ <=> (S)-2-Acetolactate + NADPH + H+ (R04439, EC 1.1.1.86). Catalysed by ketol-acid reductoisomerase: ilvC.
Step 4: (R)-2,3-Dihydroxy-3-methylbutanoate <=> 3-Methyl-2-oxobutanoic acid. (R)-2,3-Dihydroxy-3-methylbutanoate <=> 3-Methyl-2-oxobutanoic acid + H2O (R04441, EC 4.2.1.9). Catalysed by dihydroxy-acid dehydratase: ilvD (ABTP35_16205).
Step 5: 3-Methyl-2-oxobutanoic acid <=> L-Valine. L-Valine + 2-Oxoglutarate <=> 3-Methyl-2-oxobutanoic acid + L-Glutamate (R01214, EC 2.6.1.42). Catalysed by branched-chain amino acid aminotransferase: ABTP35_02135.
Step 6: New starting compound: 2-Oxobutanoate <=> (S)-2-Aceto-2-hydroxybutanoate. Pyruvate + 2-Oxobutanoate <=> (S)-2-Aceto-2-hydroxybutanoate + CO2 (R08648, EC 2.2.1.6). Catalysed by acetolactate synthase I/III small subunit: ilvN.
Step 7: (S)-2-Aceto-2-hydroxybutanoate <=> (R)-3-Hydroxy-3-methyl-2-oxopentanoate (R05069, EC 1.1.1.86). Catalysed by ketol-acid reductoisomerase: ilvC.
Step 8: (R)-3-Hydroxy-3-methyl-2-oxopentanoate => (R)-2,3-Dihydroxy-3-methylpentanoate. (R)-2,3-Dihydroxy-3-methylpentanoate + NADP+ <=> (R)-3-Hydroxy-3-methyl-2-oxopentanoate + NADPH + H+ (R05068, EC 1.1.1.86). Catalysed by ketol-acid reductoisomerase: ilvC.
Step 9: (R)-2,3-Dihydroxy-3-methylpentanoate <=> (S)-3-Methyl-2-oxopentanoic acid. (R)-2,3-Dihydroxy-3-methylpentanoate <=> (S)-3-Methyl-2-oxopentanoic acid + H2O (R05070, EC 4.2.1.9). Catalysed by dihydroxy-acid dehydratase: ilvD.
Step 10: (S)-3-Methyl-2-oxopentanoic acid <=> L-Isoleucine. L-Isoleucine + 2-Oxoglutarate <=> (S)-3-Methyl-2-oxopentanoic acid + L-Glutamate (R02199, EC 2.6.1.42). Catalysed by branched-chain amino acid aminotransferase: ABTP35_02135.

## Reaction sequence 3 (genes listed for only part of it)
Step 1: 5-Phospho-alpha-D-ribose 1-diphosphate <=> 1-(5-Phospho-D-ribosyl)-ATP. 1-(5-Phospho-D-ribosyl)-ATP + Diphosphate <=> ATP + 5-Phospho-alpha-D-ribose 1-diphosphate (R01071, EC 2.4.2.17). Catalysed by ATP phosphoribosyltransferase: hisG (ABTP35_15435).
Step 2: 1-(5-Phospho-D-ribosyl)-ATP <=> Phosphoribosyl-AMP. 1-(5-Phospho-D-ribosyl)-ATP + H2O <=> Phosphoribosyl-AMP + Diphosphate (R04035, EC 3.6.1.31). Catalysed by phosphoribosyl-AMP cyclohydrolase / phosphoribosyl-ATP pyrophosphohydrolase: hisIE (ABTP35_15490).
Step 3: Phosphoribosyl-AMP <=> 5-(5-Phospho-D-ribosylaminoformimino)-1-(5-phosphoribosyl)-imidazole-4-carboxamide. Phosphoribosyl-AMP + H2O <=> 5-(5-Phospho-D-ribosylaminoformimino)-1-(5-phosphoribosyl)-imidazole-4-carboxamide (R04037, EC 3.5.4.19). Catalysed by phosphoribosyl-AMP cyclohydrolase / phosphoribosyl-ATP pyrophosphohydrolase: hisIE.
Step 4: 5-(5-Phospho-D-ribosylaminoformimino)-1-(5-phosphoribosyl)-imidazole-4-carboxamide <=> N-(5'-Phospho-D-1'-ribulosylformimino)-5-amino-1-(5''-phospho-D-ribosyl)-4-imidazolecarboxamide. Reaction R04640.
Step 5: N-(5'-Phospho-D-1'-ribulosylformimino)-5-amino-1-(5''-phospho-D-ribosyl)-4-imidazolecarboxamide <=> D-erythro-1-(Imidazol-4-yl)glycerol 3-phosphate. N-(5'-Phospho-D-1'-ribulosylformimino)-5-amino-1-(5''-phospho-D-ribosyl)-4-imidazolecarboxamide + L-Glutamine <=> D-erythro-1-(Imidazol-4-yl)glycerol 3-phosphate + 1-(5'-Phosphoribosyl)-5-amino-4-imidazolecarboxamide + L-Glutamate (R04558, EC 4.3.2.10). Catalysed by imidazole glycerol-phosphate synthase subunit HisF: hisF (ABTP35_15485); imidazole glycerol-phosphate synthase subunit HisH: hisH (ABTP35_15465).
Step 6: D-erythro-1-(Imidazol-4-yl)glycerol 3-phosphate <=> 3-(Imidazol-4-yl)-2-oxopropyl phosphate. D-erythro-1-(Imidazol-4-yl)glycerol 3-phosphate <=> 3-(Imidazol-4-yl)-2-oxopropyl phosphate + H2O (R03457, EC 4.2.1.19). Catalysed by imidazoleglycerol-phosphate dehydratase / histidinol-phosphatase: hisB (ABTP35_15455).
Step 7: 3-(Imidazol-4-yl)-2-oxopropyl phosphate <=> L-Histidinol phosphate. Reaction R03243.
Step 8: L-Histidinol phosphate <=> L-Histidinol. L-Histidinol phosphate + H2O <=> L-Histidinol + Orthophosphate (R03013, EC 3.1.3.15). Catalysed by imidazoleglycerol-phosphate dehydratase / histidinol-phosphatase: hisB.
Step 9: L-Histidinol <=> L-Histidinal. L-Histidinol + NAD+ <=> L-Histidinal + NADH + H+ (R03012, EC 1.1.1.23). Catalysed by histidinol dehydrogenase: hisD (ABTP35_15445).
Step 10: L-Histidinal <=> L-Histidine. L-Histidinal + H2O + NAD+ <=> L-Histidine + NADH + H+ (R01163, EC 1.1.1.23). Catalysed by histidinol dehydrogenase: hisD.

## Reaction sequence 4 (genes listed for only part of it)
Step 1: alpha-D-Glucose <=> alpha-D-Glucose 6-phosphate. ATP + alpha-D-Glucose <=> ADP + alpha-D-Glucose 6-phosphate (R01786, EC 2.7.1.2). Catalysed by glucokinase: ABTP35_13830. Alternatively: Polyphosphate + alpha-D-Glucose <=> Polyphosphate + alpha-D-Glucose 6-phosphate (R02189, EC 2.7.1.63). Catalysed by polyphosphate glucokinase: ppgK (ABTP35_02900), ppgK (ABTP35_08475).
Step 2: alpha-D-Glucose 6-phosphate <=> D-Fructose 6-phosphate (R13199, EC 5.3.1.9). Catalysed by glucose-6-phosphate isomerase: pgi (ABTP35_05510).
Step 3: D-Fructose 6-phosphate <=> D-Fructose 1,6-bisphosphate. Reaction R00756 or R05805.
Step 4: D-Fructose 1,6-bisphosphate <=> Glycerone phosphate + D-Glyceraldehyde 3-phosphate (R01068, EC 4.1.2.13). Catalysed by fructose-bisphosphate aldolase, class II: fbaA (ABTP35_10795).
Step 5: Glycerone phosphate <=> D-Glyceraldehyde 3-phosphate. D-Glyceraldehyde 3-phosphate <=> Glycerone phosphate (R01015, EC 5.3.1.1). Catalysed by triosephosphate isomerase (TIM): tpiA (ABTP35_02660).
Step 6: D-Glyceraldehyde 3-phosphate <=> 3-Phospho-D-glyceroyl phosphate. Reaction R01061 or R01063.
Step 7: 3-Phospho-D-glyceroyl phosphate <=> 3-Phospho-D-glycerate. ATP + 3-Phospho-D-glycerate <=> ADP + 3-Phospho-D-glyceroyl phosphate (R01512, EC 2.7.2.3). Catalysed by phosphoglycerate kinase: pgk (ABTP35_06785).
Step 8: 3-Phospho-D-glycerate <=> 2-Phospho-D-glycerate. 2-Phospho-D-glycerate <=> 3-Phospho-D-glycerate (R01518, EC 5.4.2.12). Catalysed by 2,3-bisphosphoglycerate-independent phosphoglycerate mutase: gpmI (ABTP35_10920).
Step 9: 2-Phospho-D-glycerate <=> Phosphoenolpyruvate. 2-Phospho-D-glycerate <=> Phosphoenolpyruvate + H2O (R00658, EC 4.2.1.11). Catalysed by enolase 1/2/3: eno (ABTP35_03240).
Step 10: Phosphoenolpyruvate <=> Pyruvate. Reaction R00200.

## Reaction sequence 5 (genes listed for only part of it)
Step 1: L-Glutamate <=> L-Glutamyl-tRNA(Glu). tRNA(Glu) + L-Glutamate + ATP <=> L-Glutamyl-tRNA(Glu) + Diphosphate + AMP (R05578, EC 6.1.1.17). Catalysed by glutamyl-tRNA synthetase: gltX (ABTP35_06730).
Step 2: L-Glutamyl-tRNA(Glu) <=> (S)-4-Amino-5-oxopentanoate. L-Glutamyl-tRNA(Glu) + NADPH + H+ <=> (S)-4-Amino-5-oxopentanoate + tRNA(Glu) + NADP+ (R04109, EC 1.2.1.70). Catalysed by glutamyl-tRNA reductase: hemA (ABTP35_07445).
Step 3: (S)-4-Amino-5-oxopentanoate <=> 5-Aminolevulinate. Reaction R02272.
Step 4: 5-Aminolevulinate <=> Porphobilinogen. 2 5-Aminolevulinate <=> Porphobilinogen + 2 H2O (R00036, EC 4.2.1.24). Catalysed by porphobilinogen synthase: hemB (ABTP35_07400).
Step 5: Porphobilinogen <=> Hydroxymethylbilane. 4 Porphobilinogen + H2O <=> Hydroxymethylbilane + 4 Ammonia (R00084, EC 2.5.1.61). Catalysed by hydroxymethylbilane synthase: hemC (ABTP35_07440).
Step 6: Hydroxymethylbilane <=> Uroporphyrinogen III. Reaction R03165.
Step 7: Uroporphyrinogen III <=> Coproporphyrinogen III. Uroporphyrinogen III <=> Coproporphyrinogen III + 4 CO2 (R03197, EC 4.1.1.37). Catalysed by uroporphyrinogen decarboxylase: hemE (ABTP35_07430).
Step 8: Coproporphyrinogen III <=> Protoporphyrinogen IX. Coproporphyrinogen III + Oxygen <=> Protoporphyrinogen IX + 2 CO2 + 2 H2O (R03220, EC 1.3.3.3). Catalysed by coproporphyrinogen III oxidase: hemF (ABTP35_07415). Alternatively: Coproporphyrinogen III + 2 S-Adenosyl-L-methionine <=> Protoporphyrinogen IX + 2 CO2 + 2 L-Methionine + 2 5'-Deoxyadenosine (R06895, EC 1.3.98.3). Catalysed by oxygen-independent coproporphyrinogen III oxidase: hemN (ABTP35_09400).
Step 9: Protoporphyrinogen IX <=> Protoporphyrin. Reaction R03222 or R09489 or R12605.
Step 10: Protoporphyrin <=> Heme. Protoporphyrin + Fe2+ <=> Heme + 2 H+ (R00310, EC 4.98.1.1). Catalysed by protoporphyrin/coproporphyrin ferrochelatase: hemH (ABTP35_07470).

## Reaction sequence 6 (genes listed for only part of it)
Step 1: Oxaloacetate <=> Phosphoenolpyruvate. ATP + Oxaloacetate <=> ADP + Phosphoenolpyruvate + CO2 (R00341, EC 4.1.1.49). Catalysed by phosphoenolpyruvate carboxykinase (ATP): pckA (ABTP35_05005), pckA (ABTP35_09440).
Step 2: Phosphoenolpyruvate <=> 2-Phospho-D-glycerate. Reaction R00658 (eno), as in step 9 of reaction sequence 4.
Step 3: 2-Phospho-D-glycerate <=> 3-Phospho-D-glycerate. Reaction R01518 (gpmI), as in step 8 of reaction sequence 4.
Step 4: 3-Phospho-D-glycerate <=> 3-Phospho-D-glyceroyl phosphate. Reaction R01512 (pgk), as in step 7 of reaction sequence 4.
Step 5: 3-Phospho-D-glyceroyl phosphate <=> D-Glyceraldehyde 3-phosphate. Reaction R01061 or R01063.
Step 6: D-Glyceraldehyde 3-phosphate <=> Glycerone phosphate. Reaction R01015 (tpiA), as in step 5 of reaction sequence 4.
Step 7: Glycerone phosphate + D-Glyceraldehyde 3-phosphate <=> D-Fructose 1,6-bisphosphate. Reaction R01068 (fbaA), as in step 4 of reaction sequence 4.
Step 8: D-Fructose 1,6-bisphosphate <=> D-Fructose 6-phosphate. D-Fructose 1,6-bisphosphate + H2O <=> D-Fructose 6-phosphate + Orthophosphate (R00762, EC 3.1.3.11). Catalysed by fructose-1,6-bisphosphatase I: fbp (ABTP35_08330).

## Reaction sequence 7 (genes listed for only part of it)
Step 1: L-Aspartate <=> 4-Phospho-L-aspartate. ATP + L-Aspartate <=> ADP + 4-Phospho-L-aspartate (R00480, EC 2.7.2.4). Catalysed by bifunctional aspartokinase / homoserine dehydrogenase 1: thrA (ABTP35_10405), thrA (ABTP35_12945).
Step 2: 4-Phospho-L-aspartate <=> L-Aspartate 4-semialdehyde. Reaction R02291.
Step 3: L-Aspartate 4-semialdehyde <=> (2S,4S)-4-Hydroxy-2,3,4,5-tetrahydrodipicolinate. L-Aspartate 4-semialdehyde + Pyruvate <=> (2S,4S)-4-Hydroxy-2,3,4,5-tetrahydrodipicolinate + H2O (R10147, EC 4.3.3.7). Catalysed by 4-hydroxy-tetrahydrodipicolinate synthase: dapA (ABTP35_16750).
Step 4: (2S,4S)-4-Hydroxy-2,3,4,5-tetrahydrodipicolinate <=> 2,3,4,5-Tetrahydrodipicolinate. 2,3,4,5-Tetrahydrodipicolinate + NAD+ + H2O <=> (2S,4S)-4-Hydroxy-2,3,4,5-tetrahydrodipicolinate + NADH + H+ (R04198, EC 1.17.1.8). Catalysed by 4-hydroxy-tetrahydrodipicolinate reductase: dapB (ABTP35_01415). Alternatively: 2,3,4,5-Tetrahydrodipicolinate + NADP+ + H2O <=> (2S,4S)-4-Hydroxy-2,3,4,5-tetrahydrodipicolinate + NADPH + H+ (R04199, EC 1.17.1.8). Catalysed by 4-hydroxy-tetrahydrodipicolinate reductase: dapB.
Step 5: 2,3,4,5-Tetrahydrodipicolinate <=> LL-2,6-Diaminoheptanedioate. Reaction R07613.
Step 6: LL-2,6-Diaminoheptanedioate <=> meso-2,6-Diaminoheptanedioate (R02735, EC 5.1.1.7). Catalysed by diaminopimelate epimerase: dapF (ABTP35_00035).
Step 7: meso-2,6-Diaminoheptanedioate <=> L-Lysine. meso-2,6-Diaminoheptanedioate <=> L-Lysine + CO2 (R00451, EC 4.1.1.20). Catalysed by diaminopimelate decarboxylase: lysA (ABTP35_01935).

## Reaction sequence 8 (genes listed for only part of it)
Step 1: 5-Phospho-alpha-D-ribose 1-diphosphate + L-Glutamine <=> 5-Phosphoribosylamine. 5-Phosphoribosylamine + Diphosphate + L-Glutamate <=> L-Glutamine + 5-Phospho-alpha-D-ribose 1-diphosphate + H2O (R01072, EC 2.4.2.14). Catalysed by amidophosphoribosyltransferase: ABTP35_05955.
Step 2: 5-Phosphoribosylamine <=> 5'-Phosphoribosylglycinamide. ATP + 5-Phosphoribosylamine + Glycine <=> ADP + Orthophosphate + 5'-Phosphoribosylglycinamide (R04144, EC 6.3.4.13). Catalysed by phosphoribosylamine---glycine ligase: purD (ABTP35_06945).
Step 3: 5'-Phosphoribosylglycinamide <=> 5'-Phosphoribosyl-N-formylglycinamide. Reaction R04325 or R06974.
Step 4: 5'-Phosphoribosyl-N-formylglycinamide <=> 2-(Formamido)-N1-(5'-phosphoribosyl)acetamidine. ATP + 5'-Phosphoribosyl-N-formylglycinamide + L-Glutamine + H2O <=> ADP + Orthophosphate + 2-(Formamido)-N1-(5'-phosphoribosyl)acetamidine + L-Glutamate (R04463, EC 6.3.5.3). Catalysed by phosphoribosylformylglycinamidine synthase: purL (ABTP35_00385).
Step 5: 2-(Formamido)-N1-(5'-phosphoribosyl)acetamidine <=> Aminoimidazole ribotide. Reaction R04208.
Step 6: Aminoimidazole ribotide <=> 5-Carboxyamino-1-(5-phospho-D-ribosyl)imidazole. Reaction R07404.
Step 7: 5-Carboxyamino-1-(5-phospho-D-ribosyl)imidazole <=> 1-(5-Phospho-D-ribosyl)-5-amino-4-imidazolecarboxylate. Reaction R07405.
Step 8: 1-(5-Phospho-D-ribosyl)-5-amino-4-imidazolecarboxylate <=> 1-(5'-Phosphoribosyl)-5-amino-4-(N-succinocarboxamide)-imidazole. Reaction R04591.
Step 9: 1-(5'-Phosphoribosyl)-5-amino-4-(N-succinocarboxamide)-imidazole <=> 1-(5'-Phosphoribosyl)-5-amino-4-imidazolecarboxamide. 1-(5'-Phosphoribosyl)-5-amino-4-(N-succinocarboxamide)-imidazole <=> Fumarate + 1-(5'-Phosphoribosyl)-5-amino-4-imidazolecarboxamide (R04559, EC 4.3.2.2). Catalysed by adenylosuccinate lyase: purB (ABTP35_11605).
Step 10: 1-(5'-Phosphoribosyl)-5-amino-4-imidazolecarboxamide <=> 1-(5'-Phosphoribosyl)-5-formamido-4-imidazolecarboxamide. 10-Formyltetrahydrofolate + 1-(5'-Phosphoribosyl)-5-amino-4-imidazolecarboxamide <=> Tetrahydrofolate + 1-(5'-Phosphoribosyl)-5-formamido-4-imidazolecarboxamide (R04560, EC 2.1.2.3). Catalysed by phosphoribosylaminoimidazolecarboxamide formyltransferase / IMP cyclohydrolase: purH (ABTP35_04395).
Step 11: 1-(5'-Phosphoribosyl)-5-formamido-4-imidazolecarboxamide <=> IMP. IMP + H2O <=> 1-(5'-Phosphoribosyl)-5-formamido-4-imidazolecarboxamide (R01127, EC 3.5.4.10). Catalysed by phosphoribosylaminoimidazolecarboxamide formyltransferase / IMP cyclohydrolase: purH.

## Reaction sequence 9
Step 1: beta-D-Glucose 6-phosphate <=> D-Glucono-1,5-lactone 6-phosphate. beta-D-Glucose 6-phosphate + NADP+ <=> D-Glucono-1,5-lactone 6-phosphate + NADPH + H+ (R02736, EC 1.1.1.363, 1.1.1.49). Catalysed by glucose-6-phosphate 1-dehydrogenase: zwf (ABTP35_11530). Alternatively: beta-D-Glucose 6-phosphate + NAD+ <=> D-Glucono-1,5-lactone 6-phosphate + NADH + H+ (R10907, EC 1.1.1.363). Catalysed by glucose-6-phosphate 1-dehydrogenase: zwf.
Step 2: D-Glucono-1,5-lactone 6-phosphate <=> 6-Phospho-D-gluconate. D-Glucono-1,5-lactone 6-phosphate + H2O <=> 6-Phospho-D-gluconate (R02035, EC 3.1.1.31). Catalysed by 6-phosphogluconolactonase: pgl (ABTP35_11535).
Step 3: 6-Phospho-D-gluconate <=> D-Ribulose 5-phosphate. 6-Phospho-D-gluconate + NADP+ <=> D-Ribulose 5-phosphate + CO2 + NADPH + H+ (R01528, EC 1.1.1.44). Catalysed by 6-phosphogluconate dehydrogenase: gndA (ABTP35_11525). Alternatively: 6-Phospho-D-gluconate + NAD+ <=> D-Ribulose 5-phosphate + CO2 + NADH + H+ (R10221, EC 1.1.1.343). Catalysed by 6-phosphogluconate dehydrogenase: gndA.

## Reaction sequence 10
Step 1: L-Methionine <=> S-Adenosyl-L-methionine. Orthophosphate + Diphosphate + S-Adenosyl-L-methionine <=> ATP + L-Methionine + H2O (R00177, EC 2.5.1.6). Catalysed by S-adenosylmethionine synthetase: metK (ABTP35_10390).
Step 2: S-Adenosyl-L-methionine <=> S-Adenosyl-L-homocysteine. S-Adenosyl-L-methionine + DNA cytosine <=> S-Adenosyl-L-homocysteine + 5-Methylcytosine in DNA (R04858, EC 2.1.1.37). Catalysed by DNA (cytosine-5)-methyltransferase 1: dcm (ABTP35_06635).
Step 3: S-Adenosyl-L-homocysteine <=> L-Homocysteine. S-Adenosyl-L-homocysteine + H2O <=> Adenosine + L-Homocysteine (R00192, EC 3.13.2.1). Catalysed by adenosylhomocysteinase: ahcY (ABTP35_05185).
Step 4: L-Serine + L-Homocysteine <=> L-Cystathionine. L-Serine + L-Homocysteine <=> L-Cystathionine + H2O (R01290, EC 4.2.1.22). Catalysed by cystathionine beta-synthase: ABTP35_14890.

## Reaction sequence 11 (genes listed for only part of it)
Step 1: 2-Oxoglutarate + Enzyme N6-(lipoyl)lysine => [Dihydrolipoyllysine-residue succinyltransferase] S-succinyldihydrolipoyllysine. Reaction R00621 then R03316 or R01700.
Step 2: [Dihydrolipoyllysine-residue succinyltransferase] S-succinyldihydrolipoyllysine => Succinyl-CoA + Enzyme N6-(dihydrolipoyl)lysine. Reaction R02570.
Step 3: Enzyme N6-(dihydrolipoyl)lysine <=> Enzyme N6-(lipoyl)lysine. Enzyme N6-(dihydrolipoyl)lysine + NAD+ <=> Enzyme N6-(lipoyl)lysine + NADH + H+ (R07618, EC 1.8.1.4). Catalysed by dihydrolipoyl dehydrogenase: lpdA (ABTP35_08920), lpdA (ABTP35_12320), lpdA (ABTP35_16285).
Step 4: Succinyl-CoA <=> Succinate. ATP + Succinate + CoA <=> ADP + Orthophosphate + Succinyl-CoA (R00405, EC 6.2.1.5). Catalysed by succinyl-CoA synthetase alpha subunit: sucD (ABTP35_15415); succinyl-CoA synthetase beta subunit: sucC (ABTP35_01925).
Step 5: Succinate <=> Fumarate. Reaction R02164.
Step 6: Fumarate <=> (S)-Malate. (S)-Malate <=> Fumarate + H2O (R01082, EC 4.2.1.2). Catalysed by fumarate hydratase, class II: fumC (ABTP35_14840).
Step 7: (S)-Malate <=> Oxaloacetate. (S)-Malate + NAD+ <=> Oxaloacetate + NADH + H+ (R00342, EC 1.1.1.37). Catalysed by malate dehydrogenase: mdh (ABTP35_02835).

## Reaction sequence 12 (genes listed for only part of it)
Step 1: D-Fructose 6-phosphate + D-Glyceraldehyde 3-phosphate <=> D-Erythrose 4-phosphate + D-Xylulose 5-phosphate (R01067, EC 2.2.1.1). Catalysed by transketolase: ABTP35_11970, ABTP35_11975.
Step 2: D-Erythrose 4-phosphate + D-Fructose 6-phosphate <=> Sedoheptulose 7-phosphate + D-Glyceraldehyde 3-phosphate. Sedoheptulose 7-phosphate + D-Glyceraldehyde 3-phosphate <=> D-Erythrose 4-phosphate + D-Fructose 6-phosphate (R08575, EC 2.2.1.2). Catalysed by transaldolase: fsa (ABTP35_16550).
Step 3: Sedoheptulose 7-phosphate + D-Glyceraldehyde 3-phosphate <=> D-Ribose 5-phosphate + D-Xylulose 5-phosphate (R01641, EC 2.2.1.1). Catalysed by transketolase: ABTP35_11970, ABTP35_11975.
Step 4: D-Xylulose 5-phosphate <=> D-Ribulose 5-phosphate. D-Ribulose 5-phosphate <=> D-Xylulose 5-phosphate (R01529, EC 5.1.3.1). Catalysed by ribulose-phosphate 3-epimerase: rpe (ABTP35_10765).
Step 5: D-Ribulose 5-phosphate <=> D-Ribose 5-phosphate. Reaction R01056.

## Reaction sequence 13
Step 1: Glycine + Lipoylprotein <=> [Protein]-S8-aminomethyldihydrolipoyllysine + CO2 (R03425, EC 1.4.4.2). Catalysed by glycine cleavage system P protein (glycine dehydrogenase): gcvP (ABTP35_03595).
Step 2: [Protein]-S8-aminomethyldihydrolipoyllysine + Tetrahydrofolate <=> Dihydrolipoylprotein + 5,10-Methylenetetrahydrofolate + Ammonia (R04125, EC 2.1.2.10). Catalysed by glycine cleavage system T protein (aminomethyltransferase): gcvT (ABTP35_12930).
Step 3: Dihydrolipoylprotein <=> Lipoylprotein. Dihydrolipoylprotein + NAD+ <=> Lipoylprotein + NADH + H+ (R03815, EC 1.8.1.4). Catalysed by dihydrolipoyl dehydrogenase: lpdA.
Step 4: From the substrate of step 2: Glycine + Tetrahydrofolate <=> Ammonia + 5,10-Methylenetetrahydrofolate. Glycine + Tetrahydrofolate + NAD+ <=> 5,10-Methylenetetrahydrofolate + Ammonia + CO2 + NADH + H+ (R01221, EC 1.4.1.27). Catalysed by glycine cleavage system P protein (glycine dehydrogenase): gcvP; dihydrolipoyl dehydrogenase: lpdA; glycine cleavage system T protein (aminomethyltransferase): gcvT; glycine cleavage system H protein: gcvH (ABTP35_09965).

## Reaction sequence 14
Step 1: Octanoyl-[acp] <=> [Lipoyl-carrier protein E2]-N6-octanoyl-L-lysine. Octanoyl-[acp] + Lipoyl-carrier protein E2 <=> [Lipoyl-carrier protein E2]-N6-octanoyl-L-lysine + Acyl-carrier protein (R12427, EC 2.3.1.181). Catalysed by lipoyl(octanoyl) transferase: lipB (ABTP35_03905).
Step 2: [Lipoyl-carrier protein E2]-N6-octanoyl-L-lysine <=> Enzyme N6-(dihydrolipoyl)lysine. [Lipoyl-carrier protein E2]-N6-octanoyl-L-lysine + [Fe-S] cluster scaffold protein carrying a [4Fe-4S]2+ cluster + 2 S-Adenosyl-L-methionine + 2 Reduced [2Fe-2S] ferredoxin + 8 H+ <=> Enzyme N6-(dihydrolipoyl)lysine + [Fe-S] cluster scaffold protein + 2 Hydrogen sulfide + 4 Fe2+ + 2 L-Methionine + 2 5'-Deoxyadenosine + 2 Oxidized [2Fe-2S] ferredoxin (R12423, EC 2.8.1.8). Catalysed by lipoyl synthase: lipA (ABTP35_11085).
Step 3: From the substrate of step 1: Octanoyl-[acp] <=> [Glycine cleavage system H]-N6-octanoyl-L-lysine. Octanoyl-[acp] + Glycine cleavage system H <=> [Glycine cleavage system H]-N6-octanoyl-L-lysine + Acyl-carrier protein (R12428, EC 2.3.1.181). Catalysed by lipoyl(octanoyl) transferase: lipB.
Step 4: [Glycine cleavage system H]-N6-octanoyl-L-lysine <=> Dihydrolipoylprotein. [Glycine cleavage system H]-N6-octanoyl-L-lysine + [Fe-S] cluster scaffold protein carrying a [4Fe-4S]2+ cluster + 2 S-Adenosyl-L-methionine + 2 Reduced [2Fe-2S] ferredoxin + 8 H+ <=> Dihydrolipoylprotein + [Fe-S] cluster scaffold protein + 2 Hydrogen sulfide + 4 Fe2+ + 2 L-Methionine + 2 5'-Deoxyadenosine + 2 Oxidized [2Fe-2S] ferredoxin (R12424, EC 2.8.1.8). Catalysed by lipoyl synthase: lipA.

## Reaction sequence 15 (genes listed for only part of it)
Step 1: L-Histidine <=> Urocanate. L-Histidine <=> Urocanate + Ammonia (R01168, EC 4.3.1.3). Catalysed by histidine ammonia-lyase: hutH (ABTP35_08730).
Step 2: Urocanate <=> 4-Imidazolone-5-propanoate. Reaction R02914.
Step 3: 4-Imidazolone-5-propanoate <=> N-Formimino-L-glutamate. 4-Imidazolone-5-propanoate + H2O <=> N-Formimino-L-glutamate (R02288, EC 3.5.2.7). Catalysed by imidazolonepropionase: hutI (ABTP35_08725).
Step 4: N-Formimino-L-glutamate <=> N-Formyl-L-glutamate. Reaction R02286.
Step 5: N-Formyl-L-glutamate <=> L-Glutamate. Reaction R00525.
Alternative to steps 4-5: N-Formimino-L-glutamate <=> L-Glutamate. N-Formimino-L-glutamate + H2O <=> L-Glutamate + Formamide (R02285, EC 3.5.3.8). Catalysed by formiminoglutamase: hutG (ABTP35_08715).

## Reaction sequence 16 (genes listed for only part of it)
Step 1: Acetyl-CoA + Oxaloacetate <=> Citrate. Reaction R00351.
Step 2: Citrate <=> cis-Aconitate. Reaction R01325.
Step 3: cis-Aconitate <=> Isocitrate. Reaction R01900.
Step 4: Isocitrate <=> Glyoxylate. Isocitrate <=> Succinate + Glyoxylate (R00479, EC 4.1.3.1). Catalysed by isocitrate/methylisocitrate lyase: aceA (ABTP35_03060).
Step 5: Acetyl-CoA + Glyoxylate <=> (S)-Malate. (S)-Malate + CoA <=> Acetyl-CoA + H2O + Glyoxylate (R00472, EC 2.3.3.9). Catalysed by malate synthase: aceB (ABTP35_03065).
Step 6: (S)-Malate <=> Oxaloacetate. Reaction R00342 (mdh), as in step 7 of reaction sequence 11.

## Reaction sequence 17 (genes listed for only part of it)
Step 1: Pyruvate <=> (R)-2-Methylmalate. Reaction R07399.
Step 2: (R)-2-Methylmalate <=> 2-Methylmaleate. (R)-2-Methylmalate <=> 2-Methylmaleate + H2O (R03896, EC 4.2.1.35). Catalysed by 3-isopropylmalate/(R)-2-methylmalate dehydratase large subunit: leuC (ABTP35_16160); 3-isopropylmalate/(R)-2-methylmalate dehydratase small subunit: leuD (ABTP35_16165).

Name of this pathway: Metabolic pathways - Flagellimonas alginilytica
KEGG pathway faj01100
Class: Pathway map
